Glycine, serine and threonine metabolism in Corynebacterium pseudotuberculosis 42/02-A
Subsystem of Path2Models BMID000000142096, a genome-scale metabolic model of Corynebacterium pseudotuberculosis 42/02-A. It holds 25 reactions and 26 genes.
The model assigns no subsystems; reactions are grouped by the KEGG pathway of their KEGG reaction, so a group may be only a fragment of its pathway. Arrows are two-way because the pipeline did not curate directions.

1. L-serine hydro-lyase (adding homocysteine; L-cystathionine-forming) (MNXR1363_i), EC 4.2.1.22
   H2O + L-cystathionine dizwitterion <-> homocysteine zwitterion + L-serine  (intracellular)
   Genes: Cp4202_0613

2. Trimethylaminoacetate:L-homosysteine S-methyltransferase (MNXR949_i), EC 2.1.1.5
   homocysteine zwitterion + betaine <-> N,N-dimethylglycine zwitterion + L-methionine zwitterion  (intracellular)
   Genes: Cp4202_1039

3. O-phospho-L-serine phosphohydrolase (MNXR4486_i), EC 3.1.3.2, 3.1.3.26, 3.1.3.3, 3.1.3.8
   H2O + O-phospho-L-serine <-> L-serine + phosphate  (intracellular)
   Genes: Cp4202_1655

4. 5,10-Methylenetetrahydrofolate:glycine hydroxymethyltransferase (MNXR2619_i), EC 2.1.2.1
   (6R)-5,10-methylenetetrahydrofolate + H2O + glycine <-> L-serine + (6S)-5,6,7,8-tetrahydrofolate  (intracellular)
   Genes: Cp4202_0718 or Cp4202_1427

5. L-serine ammonia-lyase (MNXR4812_i), EC 4.2.1.13, 4.3.1.15, 4.3.1.17, 4.3.1.19
   NH4(+) + pyruvate <-> L-serine  (intracellular)
   Genes: Cp4202_0363 or Cp4202_1149 or Cp4202_1362

6. L-serine hydro-lyase [adding 1-C-(indol-3-yl)glycerol 3-phosphate; L-tryptophan and glyceraldehyde-3-phosphate-forming] (MNXR5139_i), EC 4.2.1.20
   H2O + D-glyceraldehyde 3-phosphate + L-tryptophan zwitterion <-> L-serine + (1S,2R)-1-C-(indol-3-yl)glycerol 3-phosphate(2-)  (intracellular)
   Genes: Cp4202_2078 or Cp4202_2079

7. L-serine hydro-lyase (adding hydrogen sulfide, L-cysteine-forming) (MNXR35532_i), EC 4.2.1.22, 4.4.1.1
   H2O + L-cysteine zwitterion <-> H(+) + L-serine + hydrogen sulfide  (intracellular)
   Genes: Cp4202_0613

8. L-Serine:glyoxylate aminotransferase (MNXR5465_i), EC 2.6.1.45
   L-serine + glyoxylate <-> glycine + 3-hydroxypyruvate  (intracellular)
   Genes: Cp4202_0718

9. glycine:lipoylprotein oxidoreductase (decarboxylating and acceptor-aminomethylating) (MNXR55549_i), EC 1.4.4.2
   CO(2) + S(8)-aminomethyldihydrolipoylprotein <-> glycine + lipoylprotein  (intracellular)
   Genes: Cp4202_1426

10. dihydrolipoylprotein:NAD+ oxidoreductase (MNXR2572_i), EC 1.8.1.4
   H(+) + NADH(2-) + lipoylprotein <-> dihydrolipoylprotein + NAD(+)  (intracellular)
   Genes: Cp4202_0237 or Cp4202_0467

11. S-aminomethyldihydrolipoylprotein:(6S)-tetrahydrofolate aminomethyltransferase (ammonia-forming) (MNXR55550_i), EC 2.1.2.10
   NH4(+) + dihydrolipoylprotein + (6R)-5,10-methylenetetrahydrofolate <-> (6S)-5,6,7,8-tetrahydrofolate + S(8)-aminomethyldihydrolipoylprotein  (intracellular)
   Genes: Cp4202_1427 or Cp4202_0718

12. 3-Phospho-D-glycerate:NAD+ 2-oxidoreductase (MNXR4184_i), EC 1.1.1.95
   H(+) + NADH(2-) + 3-phospho-hydroxypyruvate <-> 3-phospho-D-glycerate + NAD(+)  (intracellular)
   Genes: Cp4202_0886

13. 2-Phospho-D-glycerate 2,3-phosphomutase (MNXR4195_i), EC 5.4.2.1, 5.4.2.4
   3-phospho-D-glycerate <-> 2-phospho-D-glycerate  (intracellular)
   Genes: Cp4202_0255 or Cp4202_1479 or Cp4202_1566 or Cp4202_1972

14. ATP:(R)-glycerate 3-phosphotransferase (MNXR2756_i), EC 2.7.1.31
   H(+) + 3-phospho-D-glycerate + ADP <-> D-glycerate + ATP  (intracellular)
   Genes: Cp4202_1330

15. L-Homoserine:NAD+ oxidoreductase (MNXR3044_i), EC 1.1.1.3
   H(+) + NADH(2-) + L-aspartate 4-semialdehyde <-> L-homoserine zwitterion + NAD(+)  (intracellular)
   Genes: Cp4202_0824

16. ATP:L-homoserine O-phosphotransferase (MNXR3047_i), EC 2.7.1.39
   H(+) + O-phosphonato-L-homoserine(2-) + ADP <-> ATP + L-homoserine zwitterion  (intracellular)
   Genes: Cp4202_0825

17. L-homoserine:NADP+ oxidoreductase (MNXR3045_i), EC 1.1.1.3
   H(+) + L-aspartate 4-semialdehyde + NADPH <-> L-homoserine zwitterion + NADP(+)  (intracellular)
   Genes: Cp4202_0824

18. L-Aspartate-4-semialdehyde:NADP+ oxidoreductase (phosphorylating) (MNXR832_i), EC 1.2.1.11
   H(+) + 4-phosphonato-L-aspartic acid(2-) + NADPH <-> L-aspartate 4-semialdehyde + NADP(+) + phosphate  (intracellular)
   Genes: Cp4202_0169

19. R08558 (MNXR18214_i), EC 1.1.1.-, 1.1.1.1
   H(+) + betaine aldehyde + NADPH <-> NADP(+) + choline  (intracellular)
   Genes: Cp4202_1774

20. choline:acceptor 1-oxidoreductase (MNXR56289_i), EC 1.1.99.1
   choline + an oxidized electron acceptor <-> AH2 + betaine aldehyde  (intracellular)
   Genes: Cp4202_1774

21. R08557 (MNXR1151_i), EC 1.1.1.-, 1.1.1.1, 1.1.99.1
   H(+) + NADH(2-) + betaine aldehyde <-> NAD(+) + choline  (intracellular)
   Genes: Cp4202_1774

22. ATP:L-aspartate 4-phosphotransferase (MNXR861_i), EC 2.7.2.4
   ATP + L-aspartate(1-) <-> 4-phosphonato-L-aspartic acid(2-) + ADP  (intracellular)
   Genes: Cp4202_0167

23. 3-Phosphoserine:2-oxoglutarate aminotransferase (MNXR32268_i), EC 2.6.1.52
   2-oxoglutarate + O-phospho-L-serine <-> 3-phospho-hydroxypyruvate + L-glutamate  (intracellular)
   Genes: Cp4202_0598

24. L-threonine ammonia-lyase (2-oxobutanoate-forming) (MNXR5058_i), EC 4.3.1.19
   NH4(+) + 2-oxobutanoate <-> L-threonine zwitterion  (intracellular)
   Genes: Cp4202_1362

25. O-phospho-L-homoserine phosphate-lyase (adding water;L-threonine-forming) (MNXR5064_i), EC 4.2.3.1, 4.2.99.2
   O-phosphonato-L-homoserine(2-) + H2O <-> L-threonine zwitterion + phosphate  (intracellular)
   Genes: Cp4202_1468